aromatic biogenic amine degradation (bacteria) in an organism or community that the file does not name
Subsystem of E_rectale_ATCC33656 (cumbof/muODE), a genome-scale metabolic model of an organism or community that the file does not name. It holds 18 reactions and 1 gene.

1. Tryptamine:oxygen oxidoreductase(deaminating)(flavin-containing) (rxn01564_c0), EC 1.4.3.4
   H2O + O2 + Tryptamine → NH3 + H2O2 + Indoleacetaldehyde  (cytosol)
   Genes: NC_012781_1_2442

2. Tyramine:oxygen oxidoreductase(deaminating)(flavin-containing) (rxn01715_c0), EC 1.4.3.4
   H2O + O2 + Tyramine → NH3 + H2O2 + 4-Hydroxyphenylacetaldehyde  (cytosol)
   Genes: NC_012781_1_2442

3. Aminoacetone:oxygen oxidoreductase(deaminating)(flavin-containing) (rxn01833_c0), EC 1.4.3.4
   H2O + O2 + Aminoacetone → NH3 + H2O2 + 2-Oxopropanal  (cytosol)
   Genes: NC_012781_1_2442

4. 4-[(1R)-2-Amino-1-hydroxyethyl]-1,2-benzenediol:oxygen oxidoreductase(deaminating)(flavin-containing) (rxn01836_c0), EC 1.4.3.4
   H2O + O2 + Arterenol → NH3 + H2O2 + 3,4-Dihydroxymandelaldehyde  (cytosol)
   Genes: NC_012781_1_2442

5. Phenethylamine:oxygen oxidoreductase (deaminating) (rxn01903_c0), EC 1.4.3.4
   H2O + O2 + Phenethylamine → NH3 + H2O2 + alpha-Tolualdehyde  (cytosol)
   Genes: NC_012781_1_2442

6. 5-Hydroxytryptamine:oxygen oxidoreductase(deaminating)(flavin-containing) (rxn02081_c0), EC 1.4.3.4
   H2O + O2 + Serotonin → NH3 + H2O2 + 5-Hydroxyindoleacetaldehyde  (cytosol)
   Genes: NC_012781_1_2442

7. 4-[(1R)-1-Hydroxy-2-(methylamino)ethyl]-1,2-benzenediol:oxygen oxidoreductase(deaminating)(flavin-containing) (rxn02087_c0), EC 1.4.3.4
   H2O + O2 + L-Adrenaline → H2O2 + Methanamine + 3,4-Dihydroxymandelaldehyde  (cytosol)
   Genes: NC_012781_1_2442

8. N-Acetylputrescine:oxygen oxidoreductase(deaminating)(flavin-containing) (rxn02826_c0), EC 1.4.3.4
   H2O + O2 + N-Acetylputrescine → NH3 + H2O2 + N4-Acetylaminobutanal  (cytosol)
   Genes: NC_012781_1_2442

9. 4-(2-Aminoethyl)-1,2-benzenediol:oxygen oxidoreductase(deaminating)(flavin-containing) (rxn02993_c0), EC 1.4.3.4
   H2O + O2 + Dopamine → NH3 + H2O2 + Protocatechuatealdehyde  (cytosol)
   Genes: NC_012781_1_2442

10. N-Methylhistamine:oxygen oxidoreductase (deaminating) (copper-containing) (rxn03195_c0), EC 1.4.3.4
   H2O + O2 + 3-Methylhistamine → NH3 + H2O2 + Methylimidazoleacetaldehyde  (cytosol)
   Genes: NC_012781_1_2442

11. 3-Methoxytyramine:oxygen oxidoreductase (deaminating) (copper-containing) (rxn03342_c0), EC 1.4.3.4
   H2O + O2 + 3-Methoxytyramine → NH3 + H2O2 + 3-Methoxy-4-hydroxyphenylacetaldehyde  (cytosol)
   Genes: NC_012781_1_2442

12. L-Normetanephrine:oxygen oxidoreductase (deaminating) (copper-containing) (rxn03345_c0), EC 1.4.3.4
   H2O + O2 + L-Normetanephrine → NH3 + H2O2 + 3-Methoxy-4-hydroxyphenylglycolaldehyde  (cytosol)
   Genes: NC_012781_1_2442

13. L-Metanephrine:oxygen oxidoreductase (deaminating) (flavin-containing) (rxn03346_c0), EC 1.4.3.4
   H2O + O2 + L-Metanephrine → H2O2 + Methanamine + 3-Methoxy-4-hydroxyphenylglycolaldehyde  (cytosol)
   Genes: NC_012781_1_2442

14. 3-Hydroxykynurenamine:oxygen oxidoreductase(deaminating)(flavin-containing) (rxn03358_c0), EC 1.4.3.4
   O2 + 3-Hydroxykynurenamine → NH3 + H2O2 + Quinoline-4,8-diol  (cytosol)
   Genes: NC_012781_1_2442

15. 5-Hydroxykynurenamine:oxygen oxidoreductase(deaminating)(flavin-containing) (rxn03359_c0), EC 1.4.3.4
   O2 + 5-Hydroxykynurenamine → NH3 + H2O2 + Quinoline-4,6-diol  (cytosol)
   Genes: NC_012781_1_2442

16. didemethylcitalopram:oxygen oxidoreductase(deaminating)(flavin-containing) (rxn11875_c0), EC 1.4.3.4
   H2O + O2 + Didemethylcitalopram → NH3 + H2O2 + Citalopram aldehyde  (cytosol)
   Genes: NC_012781_1_2442

17. Citalopram:oxygen oxidoreductase(deaminating)(flavin-containing) (rxn12038_c0), EC 1.4.3.4
   H2O + O2 + Citalopram → H2O2 + Citalopram aldehyde + (CH3)2NH  (cytosol)
   Genes: NC_012781_1_2442

18. Demethylcitalopram:oxygen oxidoreductase(deaminating)(flavin-containing) (rxn12039_c0), EC 1.4.3.4
   H2O + O2 + Demethylcitalopram → H2O2 + Methanamine + Citalopram aldehyde  (cytosol)
   Genes: NC_012781_1_2442